Selenocompound metabolism in Acinetobacter baumannii (strain ATCC 17978 / NCDC KC 755)
Subsystem of Path2Models BMID000000141478, a genome-scale metabolic model of Acinetobacter baumannii (strain ATCC 17978 / NCDC KC 755). It holds 9 reactions and 13 genes.
The model assigns no subsystems; reactions are grouped by the KEGG pathway of their KEGG reaction, so a group may be only a fragment of its pathway. Arrows are two-way because the pipeline did not curate directions.

1. Hydrogen selenide:NADP+ oxidoreductase (MNXR15372_i), EC 1.8.1.2, 1.8.1.9
   2 H(+) + 3 H2O + 3 NADP(+) + hydrogen selenide <=> 5 H(+) + selenous acid + 3 NADPH  (intracellular)
   Genes: A1S_0875

2. R09367 (MNXR61124_i)
   H(+) + selenous acid + 4 glutathione <=> glutathione disulfide(2-) + 3 H2O + selenodiglutathione(2-)  (intracellular)

3. L-selenocysteine selenide-lyase (L-alanine-forming) (MNXR57189_i), EC 4.4.1.16
   H(+) + L-alanine zwitterion + an oxidized electron acceptor + hydrogen selenide <=> AH2 + L-selenocysteine zwitterion  (intracellular)
   Genes: A1S_1403 or A1S_1405

4. ATP:selenate adenylyltransferase (MNXR55908_i), EC 2.7.7.4
   2 H(+) + selenic acid + ATP <=> 2 H(+) + diphosphate(3-) + adenosine 5'-phosphoselenate  (intracellular)
   Genes: A1S_1000 or A1S_1001 or MetaCyc_GI0Q_989_MONOMER or MetaCyc_GI0Q_988_MONOMER

5. Selenomethionine:tRNAMet ligase (AMP-forming) (MNXR59708_i), EC 6.1.1.10
   diphosphate(3-) + AMP + Sem-tRNA(Met) <=> L-selenomethionine + ATP + tRNA(Met)  (intracellular)
   Genes: A1S_0778

6. 5-methyltetrahydropteroyltri-L-glutamate:L-selenohomocysteine Se-methyltransferase (MNXR61122_i), EC 2.1.1.13, 2.1.1.14
   5 H(+) + L-selenomethionine + tetrahydropteroyltri-L-glutamate(4-) <=> 5 H(+) + selenohomocysteine + 5-methyltetrahydropteroyltri-L-glutamate(4-)  (intracellular)
   Genes: A1S_0737 or A1S_0971 or MetaCyc_GI0Q_727_MONOMER

7. Selenocystathionine L-homocysteine-lyase (deaminating) (MNXR15847_i), EC 4.4.1.8
   2 H(+) + NH4(+) + pyruvate + selenohomocysteine <=> 2 H(+) + L-selenocystathionine + H2O  (intracellular)
   Genes: A1S_3083 or MetaCyc_GI0Q_3076_MONOMER

8. Se-methyl-L-selenocysteine methaneselenol-lyase (deaminating; pyruvate-forming) (MNXR61123_i), EC 4.4.1.16
   H2O + Se-methyl-L-selenocysteine zwitterion <=> NH4(+) + pyruvate + methylselenol  (intracellular)
   Genes: A1S_1403 or A1S_1405

9. methaneselenol:NADP+ oxidoreductase (MNXR61128_i), EC 1.8.1.9
   2 H2O + 2 NADP(+) + methylselenol <=> 2 H(+) + Methylselenic acid + 2 NADPH  (intracellular)
   Genes: A1S_0875